One subsystem of Model Exported from COBRA Toolbox (emilpaulitz/PCM), a genome-scale metabolic model of Arabidopsis thaliana: 3 reactions and 1 gene.

1. NAD+:glycine ADP-D-ribosyltransferase (dehydroalanine-producing), EC 2.4.2.60
   Nicotinamide adenine dinucleotide + Glycine + H+, proton + [Protein]-L-cysteine => 3 H2O, water + ADP-5-ethyl-4-methylthiazole-2-carboxylate + Nicotinamide + [Protein]-dehydroalanine  (chloroplast)
   Genes: THI1
   KEGG R10685; MetaNetX MNXR139808

2. R10711
   H2O, water + ADP-5-ethyl-4-methylthiazole-2-carboxylate <=> Adenosine 5-monophosphate + 2 H+, proton + 2-(2-Carboxy-4-methylthiazol-5-yl)ethyl phosphate  (chloroplast)
   Genes: THI1
   KEGG R10711; MetaNetX MNXR139812

3. unknown reaction; added to make thiamine phostphate biosynthesis possible
   H+, proton + Hydrosulfide + [Protein]-dehydroalanine => [Protein]-L-cysteine  (chloroplast)

Subsystem: MetaCyc:thiazole component of thiamine diphosphate biosynthesis III